Steroid biosynthesis in Halorhabdus utahensis (strain DSM 12940 / JCM 11049 / AX-2)
Subsystem of Path2Models BMID000000140902, a genome-scale metabolic model of Halorhabdus utahensis (strain DSM 12940 / JCM 11049 / AX-2). It holds 3 reactions and 3 genes.
The model assigns no subsystems; reactions are grouped by the KEGG pathway of their KEGG reaction, so a group may be only a fragment of its pathway. Arrows are two-way because the pipeline did not curate directions.

reaction | equation | compartment | EC | gene rule | PMID
MNXR59177_i: farnesyl-diphosphate:farnesyl-diphosphate farnesyltransferase | 2 Farnesyl diphosphate <=> diphosphate(3-) + presqualene diphosphate | intracellular | 2.5.1.-, 2.5.1.103, 2.5.1.21, 2.5.1.96 | HUTA_RS04575 or MetaCyc_GH3V_145_MONOMER or MetaCyc_GH3V_947_MONOMER | -
MNXR8602_i: presqualene-diphosphate diphosphate-lyase (reducing, squalene-forming) | H(+) + presqualene diphosphate + NADPH <=> diphosphate(3-) + squalene + NADP(+) | intracellular | 1.3.1.-, 1.3.1.96, 2.5.1.21 | HUTA_RS04575 or MetaCyc_GH3V_145_MONOMER or MetaCyc_GH3V_947_MONOMER | -
MNXR4898_i: squalene,NADPH:oxygen oxidoreductase (2,3-epoxidizing) | H(+) + squalene + dioxygen + NADPH <=> (S)-2,3-epoxysqualene + H2O + NADP(+) | intracellular | 1.14.13.132, 1.14.99.7 | - | -

Genes: HUTA_RS04575, MetaCyc_GH3V_145_MONOMER, MetaCyc_GH3V_947_MONOMER